Valine, leucine, and isoleucine metabolism in Thermus scotoductus K1 1
Subsystem of AGORA2 Thermus scotoductus K1 1, a genome-scale metabolic model of Thermus scotoductus K1 1, version 2.01. It holds 32 reactions and 22 genes.

reaction | equation | compartment | EC | gene rule | PMID
(R)-2,3-Dihydroxy-3-methylpentanoate:NADP+ oxidoreductase | (R)-2,3-Dihydroxy-3-methylpentanoate + NADP+ <-> (R)-3-Hydroxy-3-methyl-2-oxopentanoate + H+ + NADPH | cytosol | 1.1.1.86 | AN926_RS06755 | -
(S)-2-Aceto-2-hydroxybutanoate isomerase | (S)-2-Aceto-2-hydroxybutanoate <-> (R)-3-Hydroxy-3-methyl-2-oxopentanoate | cytosol | 1.1.1.86, 5.4.99.3 | AN926_RS06755 | -
(S)-2-methylbutanoyl-CoA:enzyme N6-(dihydrolipoyl)lysine S-(2-methylbutanoyl)transferase | 2-methylbutanoyl-CoA(4-) + dihydrolipoamide <-> S-(2-Methylbutanoyl)-dihydrolipoamide + CoA | cytosol | 2.3.1.168 | AN926_RS09885 | -
3-methylbutanoyl-CoA:enzyme N6-(dihydrolipoyl)lysine | dihydrolipoamide + Isovaleryl-CoA <-> S-(2-Methylbutanoyl)-dihydrolipoamide + CoA | cytosol | 2.3.1.168 | AN926_RS09885 | -
LPAMMBT2 | 2-Methyl-1-hydroxybutyl-TPP + lipoamide <-> S-(2-Methylbutanoyl)-dihydrolipoamide + Thiamine diphosphate | cytosol | 1.2.4.4 | AN926_RS09865 and unknown gene | -
Branched-chain alpha-keto acid dehydrogenase, E1 component, beta subunit (EC 1.2.4.4) | 3-methyl-2-oxobutanoate + H+ + Thiamine diphosphate -> 2-Methyl-1-hydroxypropyl-TPP + CO2 | cytosol | 1.2.4.4 | AN926_RS09865 and unknown gene | -
LPAMMPT | 2-Methyl-1-hydroxypropyl-TPP + lipoamide <-> S-(2-Methylpropanoyl)-dihydrolipoamide + Thiamine diphosphate | cytosol | 1.2.4.4 | unknown gene and AN926_RS09865 | -
2-methylpropanoyl-coa[c]:enzyme N6-(dihydrolipoyl)lysine | dihydrolipoamide + isobutyryl-CoA(4-) <-> S-(2-Methylpropanoyl)-dihydrolipoamide + CoA | cytosol | 2.3.1.168 | AN926_RS09885 | -
3 methyl 2 oxopentanoate decarboxylase | 3-methyl-2-oxopentanoate + H+ + Thiamine diphosphate -> 2-Methyl-1-hydroxybutyl-TPP + CO2 | cytosol | 1.2.4.4 | AN926_RS09865 and unknown gene | -
4-methyl-2-oxopentanoate decarboxylase | 4-methyl-2-oxopentanoate + H+ + Thiamine diphosphate -> 3-Methyl-1-hydroxybutyl-TPP + CO2 | cytosol | 1.2.4.4 | unknown gene and AN926_RS09865 | -
LPAMMBT | 3-Methyl-1-hydroxybutyl-TPP + lipoamide <-> S-(3-Methylbutanoyl)-dihydrolipoamide + Thiamine diphosphate | cytosol | 1.2.4.4 | AN926_RS09865 and unknown gene | -
(S)-2-Aceto-2-hydroxybutanoate pyruvate-lyase (carboxylating) | 2-Oxobutanoate + Hydroxy ethyl Thiamin diphosphate <-> (S)-2-Aceto-2-hydroxybutanoate + Thiamine diphosphate | cytosol | 2.2.1.6 | AN926_RS06760 and AN926_RS06765 | -
pyruvatethiamin diphosphate acetaldehydetransferase | H+ + Pyruvate + Thiamine diphosphate -> CO2 + Hydroxy ethyl Thiamin diphosphate | cytosol | 2.2.1.6 | (AN926_RS06765 and AN926_RS06760) or AN926_RS02085 | -
2-Acetolactate pyruvate-lyase (carboxylating) | (S)-2-Acetolactate + Thiamine diphosphate <-> Hydroxy ethyl Thiamin diphosphate + Pyruvate | cytosol | 2.2.1.6 | AN926_RS06760 and AN926_RS06765 | -
Lipoamide synthase | S-Acetyldihydrolipoamide + Thiamine diphosphate -> Hydroxy ethyl Thiamin diphosphate + lipoamide | cytosol | 1.2.4.1 | AN926_RS02085 | -
(S)-2-methylbutanoyl-CoA:oxygen 2,3-oxidoreductase | 2 2-methylbutanoyl-CoA(4-) + O2 -> 2 2-methylcrotonoyl-CoA(4-) + 2 H2O | cytosol | 1.3.8.1 | AN926_RS00810 or AN926_RS02420 or AN926_RS04360 | -
acyl-CoA dehydrogenase (Isobutiryl-CoA) | 2 isobutyryl-CoA(4-) + O2 -> 2 2-Methylprop-2-enoyl-CoA + 2 H2O | cytosol | 1.3.8.1 | AN926_RS04360 or AN926_RS02420 or AN926_RS00810 | -
dihydroxy-acid dehydratase (2,3-dihydroxy-3-methylbutanoate) | (R)-2,3-Dihydroxy-3-methylbutanoate -> 3-methyl-2-oxobutanoate + H2O | cytosol | 4.2.1.9 | AN926_RS05320 | -
3-methyl-2-oxobutanoate synthase | 3-Carboxy-3-hydroxy-4-methylpentanoate + CoA + H+ <-> 3-methyl-2-oxobutanoate + Acetyl-CoA + H2O | cytosol | 2.3.3.13, 4.1.3.12 | AN926_RS06750 | -
Valine Transaminase | 2-Oxoglutarate + L-valine <-> 3-methyl-2-oxobutanoate + L-glutamate | cytosol | 2.6.1.42, 2.6.1.6 | AN926_RS07085 | -
Isoleucine Transaminase | 2-Oxoglutarate + L-isoleucine <-> 3-methyl-2-oxopentanoate + L-glutamate | cytosol | 2.6.1.42 | AN926_RS07085 | -
Leucine Transaminase | 2-Oxoglutarate + L-leucine <-> 4-methyl-2-oxopentanoate + L-glutamate | cytosol | 2.6.1.42, 2.6.1.6, 2.6.1.67 | AN926_RS07085 | -
Dihydroxy-acid dehydratase (2,3-dihydroxy-3-methylpentanoate) | (R)-2,3-Dihydroxy-3-methylpentanoate -> 3-methyl-2-oxopentanoate + H2O | cytosol | 4.2.1.9 | AN926_RS05320 | -
3 hydroxyisobutyrate dehydrogenase | 3-hydroxy-2-methylpropanoate + NAD+ -> 2-methyl-3-oxopropanoate + H+ + NADH | cytosol | 1.1.1.31 | AN926_RS09905 or AN926_RS02625 | -
3-isopropylmalate dehydrogenase (EC 1.1.1.85) | 3-Carboxy-2-hydroxy-4-methylpentanoate + NAD+ <-> 3-Carboxy-4-methyl-2-oxopentanoate + H+ + NADH | cytosol | 1.1.1.85 | AN926_RS05340 | -
3-isopropylmalate dehydratase | 3-Carboxy-2-hydroxy-4-methylpentanoate <-> 2-Isopropylmaleate + H2O | cytosol | 4.2.1.33 | AN926_RS05345 or AN926_RS05350 or (AN926_RS05345 and AN926_RS05350) | -
2-isopropylmalate hydratase | 2-Isopropylmaleate + H2O <-> 3-Carboxy-3-hydroxy-4-methylpentanoate | cytosol | 4.2.1.33 | AN926_RS05345 or AN926_RS05350 or (AN926_RS05350 and AN926_RS05345) | -
ketol-acid reductoisomerase (2,3-dihydroxy-3-methylbutanoate) | (R)-2,3-Dihydroxy-3-methylbutanoate + NADP+ <-> (S)-2-Acetolactate + H+ + NADPH | cytosol | 1.1.1.86 | AN926_RS06755 | -
(S)-2-Acetolactate isomerase | (S)-2-Acetolactate <-> 2-Oxo-3-hydroxyisovalerate | cytosol | 5.4.99.3, 1.1.1.86 | AN926_RS06755 | -
ketol-acid reductoisomerase (2,3-dihydroxy-3-methylbutanoate) | (R)-2,3-Dihydroxy-3-methylbutanoate + NADP+ <-> 2-Oxo-3-hydroxyisovalerate + H+ + NADPH | cytosol | 1.1.1.86 | AN926_RS06755 | -
2-Methylacetyl-CoA thiolase | 2-methylacetoacetyl-CoA(4-) + CoA -> Acetyl-CoA + Propanoyl-CoA | cytosol | 2.3.1.16 | AN926_RS04535 or AN926_RS02620 or AN926_RS05415 or AN926_RS10755 | -
Methylcrotonyl-CoA carboxylase | 3-methylbut-2-enoyl-CoA(4-) + ATP + Bicarbonate <-> trans-3-methylglutaconyl-CoA(5-) + ADP + H+ + phosphate | cytosol | 6.4.1.4 | unknown gene and AN926_RS05840 | -

Genes: AN926_RS06755, AN926_RS09885, AN926_RS09865, AN926_RS06750, AN926_RS06760, AN926_RS06765, AN926_RS02085, AN926_RS00810, AN926_RS02420, AN926_RS04360, AN926_RS05320, AN926_RS09905, AN926_RS02625, AN926_RS07085, AN926_RS05340, AN926_RS05345, AN926_RS05350, AN926_RS04535, AN926_RS02620, AN926_RS05415, AN926_RS10755, AN926_RS05840